Core_model_1_0_0_alpha (Subasree514/Flux_Simulations): aerobic respiration I (cytochrome c)
Organism: an organism or community that the file does not name
9 reactions.

- 5 H+ [mitochondrion] + UBIQUINONE [mitochondrion innermembrane interacting with inter membrane space] + NADH [mitochondrion] => 4 H+ [cytoplasm] + UBIQUINOL [mitochondrion innermembrane interacting with inter membrane space] + NAD [mitochondrion]. NADH-DEHYDROG-A-RXN:NADH dehydrogenase (ubiquinone) (EC 1.6.5.3), no gene assigned.
- 5 H+ [mitochondrion] + UBIQUINONE [mitochondrion innermembrane interacting with cristal space] + NADH [mitochondrion] => 4 H+ [mitochondrial intermembrane space] + UBIQUINOL [mitochondrion innermembrane interacting with cristal space] + NAD [mitochondrion]. NADH-DEHYDROG-A-RXN:NADH dehydrogenase (ubiquinone) (EC 1.6.5.3), no gene assigned.
- H+ [cytoplasm] + NADH [cytoplasm] + UBIQUINONE [mitochondrion innermembrane interacting with inter membrane space] => UBIQUINOL [mitochondrion innermembrane interacting with inter membrane space] + NAD [cytoplasm]. RXN0-5330:NADH dehydrogenase (ubiquinone) (EC 1.6.5.-), no gene assigned.
- Succinate [mitochondrion] + UBIQUINONE [mitochondrion innermembrane interacting with inter membrane space] => Fumarate [mitochondrion] + UBIQUINOL [mitochondrion innermembrane interacting with inter membrane space]. SUCCINATE-DEHYDROGENASE-UBIQUINONE-RXN:Succinate dehydrogenase (ubiquinone) (EC 1.3.5.1), no gene assigned.
- UBIQUINONE [mitochondrion innermembrane interacting with cristal space] + Succinate [mitochondrion] => Fumarate [mitochondrion] + UBIQUINOL [mitochondrion innermembrane interacting with cristal space]. SUCCINATE-DEHYDROGENASE-UBIQUINONE-RXN:Succinate dehydrogenase (ubiquinone) (EC 1.3.5.1), no gene assigned.
- 2 H+ [mitochondrion] + UBIQUINOL [mitochondrion innermembrane interacting with inter membrane space] + 2 Cytochromes C Oxidized [mitochondrion innermembrane interacting with inter membrane space] => 4 H+ [cytoplasm] + 2 Cytochromes C Reduced [mitochondrion innermembrane interacting with inter membrane space] + UBIQUINONE [mitochondrion innermembrane interacting with inter membrane space]. 1.10.2.2-RXN:Ubiquinol--cytochrome c reductase, no gene assigned.
- 8 H+ [mitochondrion] + 4 Cytochromes C Reduced [mitochondrion innermembrane interacting with inter membrane space] + OXYGEN-MOLECULE [mitochondrion] => 2 H2O [mitochondrion] + 4 H+ [cytoplasm] + 4 Cytochromes C Oxidized [mitochondrion innermembrane interacting with inter membrane space]. CYTOCHROME-C-OXIDASE-RXN:Cytochrome-c oxidase (EC 1.9.3.1), no gene assigned.
- 2 H+ [mitochondrion] + 2 Cytochromes C Oxidized [mitochondrion innermembrane interacting with cristal space] + UBIQUINOL [mitochondrion innermembrane interacting with cristal space] => UBIQUINONE [mitochondrion innermembrane interacting with cristal space] + 4 H+ [mitochondrial intermembrane space] + 2 Cytochromes C Reduced [mitochondrion innermembrane interacting with cristal space]. 1.10.2.2-RXN:Ubiquinol--cytochrome c reductase, no gene assigned.
- 8 H+ [mitochondrion] + OXYGEN-MOLECULE [mitochondrion] + 4 Cytochromes C Reduced [mitochondrion innermembrane interacting with cristal space] => 4 Cytochromes C Oxidized [mitochondrion innermembrane interacting with cristal space] + 4 H+ [mitochondrial intermembrane space] + 2 H2O [mitochondrion]. CYTOCHROME-C-OXIDASE-RXN:Cytochrome-c oxidase (EC 1.9.3.1), no gene assigned.